Cardiolipin Biosynthesis CL(18:0/22:5(7Z,10Z,13Z,16Z,19Z)/18:0/22:5(7Z,10Z,13Z,16Z,19Z)) (SMP0093806, PW094827)

Organism: Rattus norvegicus
Category: Metabolic

Summary
Cardiolipin (CL) is an important component of the inner mitochondrial membrane where it constitutes about 20% of the total lipid composition. It is essential for the optimal function of numerous enzymes that are involved in mitochondrial energy metabolism (Wikipedia). Cardiolipin biosynthesis occurs mainly in the mitochondria, but there also exists an alternative synthesis route for CDP-diacylglycerol that takes place in the endoplasmic reticulum. This second route may supplement this pathway. All membrane-localized enzymes are coloured dark green in the image. First, dihydroxyacetone phosphate (or glycerone phosphate) from glycolysis is used by the cytosolic enzyme glycerol-3-phosphate dehydrogenase [NAD(+)] to synthesize sn-glycerol 3-phosphate. Second, the mitochondrial outer membrane enzyme glycerol-3-phosphate acyltransferase esterifies an acyl-group to the sn-1 position of sn-glycerol 3-phosphate to form 1-acyl-sn-glycerol 3-phosphate (lysophosphatidic acid or LPA). Third, the enzyme 1-acyl-sn-glycerol-3-phosphate acyltransferase converts LPA into phosphatidic acid (PA or 1,2-diacyl-sn-glycerol 3-phosphate) by esterifying an acyl-group to the sn-2 position of the glycerol backbone. PA is then transferred to the inner mitochondrial membrane to continue cardiolipin synthesis. Fourth, magnesium-dependent phosphatidate cytidylyltransferase catalyzes the conversion of PA into CDP-diacylglycerol. Fifth, CDP-diacylglycerol--glycerol-3-phosphate 3-phosphatidyltransferase synthesizes phosphatidylglycerophosphate (PGP). Sixth, phosphatidylglycerophosphatase and protein-tyrosine phosphatase dephosphorylates PGP to form phosphatidylglycerol (PG). Last, cardiolipin synthase catalyzes the synthesis of cardiolipin by transferring a phosphatidyl group from a second CDP-diacylglycerol to PG. It requires a divalent metal cation cofactor.

Steps
1. NADH + Dihydroxyacetone phosphate + Hydrogen Ion => NAD + Glycerol 3-phosphate; enzyme: Glycerol-3-phosphate dehydrogenase [NAD(+)], cytoplasmic (Gpd1l)
2. Stearoyl-CoA + Glycerol 3-phosphate => Coenzyme A + LPA(18:0/0:0); enzyme: Glycerol-3-phosphate acyltransferase 2, mitochondrial (Gpat2)
3. Clupanodonoyl-CoA + LPA(18:0/0:0) => Coenzyme A + PA(18:0/22:5(7Z,10Z,13Z,16Z,19Z)); enzyme: 1-acylglycerol-3-phosphate O-acyltransferase 1
4. Transport: PA(18:0/22:5(7Z,10Z,13Z,16Z,19Z)) [Mitochondrial Outer Membrane] => PA(18:0/22:5(7Z,10Z,13Z,16Z,19Z)) [Mitochondrial Inner Membrane]
5. PA(18:0/22:5(7Z,10Z,13Z,16Z,19Z)) + Cytidine triphosphate => CDP-DG(18:0/22:5(7Z,10Z,13Z,16Z,19Z)) + Pyrophosphate; enzyme: Phosphatidate cytidylyltransferase (Cds2); EC 2.7.7.41
6. CDP-DG(18:0/22:5(7Z,10Z,13Z,16Z,19Z)) + Glycerol 3-phosphate => Cytidine monophosphate + PGP(18:0/22:5(7Z,10Z,13Z,16Z,19Z)); enzyme: CDP-diacylglycerol--glycerol-3-phosphate 3-phosphatidyltransferase (Pgs1); EC 2.7.8.5
7. Water + PGP(18:0/22:5(7Z,10Z,13Z,16Z,19Z)) => PG(18:0/22:5(7Z,10Z,13Z,16Z,19Z)) + Phosphate; enzyme: Phosphatidylglycerophosphatase and protein-tyrosine phosphatase 1 (Ptpmt1)
8. PG(18:0/22:5(7Z,10Z,13Z,16Z,19Z)) + CDP-DG(18:0/22:5(7Z,10Z,13Z,16Z,19Z)) => Cytidine monophosphate + CL(18:0/22:5(7Z,10Z,13Z,16Z,19Z)/18:0/22:5(7Z,10Z,13Z,16Z,19Z)); enzyme: Cardiolipin synthase (CMP-forming) (Crls1)

Linked pathways
Glycolysis via Dihydroxyacetone phosphate

Proteins
Phosphatidate cytidylyltransferase (Cds2, G3V8W2); Phosphatidylglycerophosphatase and protein-tyrosine phosphatase 1 (Ptpmt1, G3V7B6); CDP-diacylglycerol--glycerol-3-phosphate 3-phosphatidyltransferase (Pgs1, D4A5W8); Cardiolipin synthase (CMP-forming) (Crls1, Q5U2V5); Glycerol-3-phosphate dehydrogenase [NAD(+)] (Gpd1l, D3ZAP9); Glycerol-3-phosphate acyltransferase 2, mitochondrial (Gpat2, D3ZI76); 1-acylglycerol-3-phosphate O-acyltransferase 1

Metabolites
CDP-DG(18:0/22:5(7Z,10Z,13Z,16Z,19Z)); CL(18:0/22:5(7Z,10Z,13Z,16Z,19Z)/18:0/22:5(7Z,10Z,13Z,16Z,19Z)); Clupanodonoyl-CoA; Coenzyme A; Cytidine monophosphate; Cytidine triphosphate; Dihydroxyacetone phosphate; Glycerol 3-phosphate; Hydrogen Ion; LPA(18:0/0:0); NAD; NADH; PA(18:0/22:5(7Z,10Z,13Z,16Z,19Z)); PG(18:0/22:5(7Z,10Z,13Z,16Z,19Z)); PGP(18:0/22:5(7Z,10Z,13Z,16Z,19Z)); Phosphate; Pyrophosphate; Stearoyl-CoA; Water